modelSCE_COL (edkerk/pcSecYeastSpecies): Transport (part 49 of 50)
Organism: Saccharomyces cerevisiae S288C
9744 reactions and 290 genes.
The model file names no subsystems; reactions are grouped by the subsystem or pathway that their identifiers have in BiGG, VMH, KEGG or MetaCyc, so a group may be only a fragment of its pathway.

reaction | equation | compartment | EC | gene rule | PMID
r_1225_2_rvs: lanosterol transport | lanosterol [cytoplasm] → lanosterol [extracellular] | several | - | AUS1 | -
r_3551: lanosterol transport, cytoplasm-ER membrane | lanosterol [cytoplasm] ⇌ lanosterol [endoplasmic reticulum membrane] | several | - | - | -
r_3719: lanosterol transport, ER membrane-lipid particle | lanosterol [endoplasmic reticulum membrane] ⇌ lanosterol [lipid particle] | several | - | - | -
r_1235_fwd: nicotinate transport | nicotinate [extracellular] → nicotinate [cytoplasm] | several | - | TNA1 | -
r_1235_rvs: nicotinate transport | nicotinate [cytoplasm] → nicotinate [extracellular] | several | - | TNA1 | -
r_4605: nicotinate transport | H+ [cytoplasm] + nicotinate [cytoplasm] ⇌ H+ [mitochondrion] + nicotinate [mitochondrion] | several | - | - | -
r_1241_fwd: pantothenate transport | H+ [extracellular] + (R)-pantothenate [extracellular] → H+ [cytoplasm] + (R)-pantothenate [cytoplasm] | several | - | FEN2 | -
r_1241_rvs: pantothenate transport | H+ [cytoplasm] + (R)-pantothenate [cytoplasm] → H+ [extracellular] + (R)-pantothenate [extracellular] | several | - | FEN2 | -
r_1249_1_fwd: potassium transport | H+ [extracellular] + potassium [extracellular] → H+ [cytoplasm] + potassium [cytoplasm] | several | - | NHX1 | -
r_1249_1_rvs: potassium transport | H+ [cytoplasm] + potassium [cytoplasm] → H+ [extracellular] + potassium [extracellular] | several | - | NHX1 | -
r_1249_2_fwd: potassium transport | H+ [extracellular] + potassium [extracellular] → H+ [cytoplasm] + potassium [cytoplasm] | several | - | TRK1 | -
r_1249_2_rvs: potassium transport | H+ [cytoplasm] + potassium [cytoplasm] → H+ [extracellular] + potassium [extracellular] | several | - | TRK1 | -
r_4167_rvs: Vacuolar cation-chloride cotransporter 1 (Vacuolar homolog of CCC family protein 1) | potassium [cytoplasm] + sodium [cytoplasm] + chloride [cytoplasm] → sodium [vacuole] + potassium [vacuole] + chloride [vacuole] | several | - | VHC1 | -
r_4167_fwd: Vacuolar cation-chloride cotransporter 1 (Vacuolar homolog of CCC family protein 1) | sodium [vacuole] + potassium [vacuole] + chloride [vacuole] → potassium [cytoplasm] + sodium [cytoplasm] + chloride [cytoplasm] | several | - | VHC1 | -
r_4263_rvs: Anion/proton exchange transporter GEF1 (CLC protein GEF1) (ClC-A) (ClC-Y1) (Voltage-gated chloride channel) [Cleaved into: GEF1 N-terminal; GEF1 C-terminal] | chloride [cytoplasm] → chloride [Golgi] | several | - | GEF1 | -
r_4263_fwd: Anion/proton exchange transporter GEF1 (CLC protein GEF1) (ClC-A) (ClC-Y1) (Voltage-gated chloride channel) [Cleaved into: GEF1 N-terminal; GEF1 C-terminal] | chloride [Golgi] → chloride [cytoplasm] | several | - | GEF1 | -
r_4588_rvs: chloride transport | chloride [cytoplasm] → chloride [extracellular] | several | - | BOR1 | -
r_4588_fwd: chloride transport | chloride [extracellular] → chloride [cytoplasm] | several | - | BOR1 | -
r_1250: putrescine excretion | putrescine [cytoplasm] → putrescine [extracellular] | several | - | TPO5 | - Closed in the default model.
r_1251_1_fwd: putrescine transport | H+ [cytoplasm] + putrescine [extracellular] → H+ [extracellular] + putrescine [cytoplasm] | several | - | TPO1 | -
r_1251_1_rvs: putrescine transport | H+ [extracellular] + putrescine [cytoplasm] → H+ [cytoplasm] + putrescine [extracellular] | several | - | TPO1 | -
r_1251_2_fwd: putrescine transport | H+ [cytoplasm] + putrescine [extracellular] → H+ [extracellular] + putrescine [cytoplasm] | several | - | TPO4 | -
r_1251_2_rvs: putrescine transport | H+ [extracellular] + putrescine [cytoplasm] → H+ [cytoplasm] + putrescine [extracellular] | several | - | TPO4 | -
r_1252_1_fwd: putrescine transport | putrescine [cytoplasm] + H+ [vacuole] → H+ [cytoplasm] + putrescine [vacuole] | several | - | TPO1 | -
r_1252_1_rvs: putrescine transport | H+ [cytoplasm] + putrescine [vacuole] → putrescine [cytoplasm] + H+ [vacuole] | several | - | TPO1 | -
r_1252_2_fwd: putrescine transport | putrescine [cytoplasm] + H+ [vacuole] → H+ [cytoplasm] + putrescine [vacuole] | several | - | TPO4 | -
r_1252_2_rvs: putrescine transport | H+ [cytoplasm] + putrescine [vacuole] → putrescine [cytoplasm] + H+ [vacuole] | several | - | TPO4 | -
r_1253_fwd: pyridoxine symport | H+ [extracellular] + pyridoxine [extracellular] → H+ [cytoplasm] + pyridoxine [cytoplasm] | several | - | TPN1 | -
r_1253_rvs: pyridoxine symport | H+ [cytoplasm] + pyridoxine [cytoplasm] → H+ [extracellular] + pyridoxine [extracellular] | several | - | TPN1 | -
r_1259: spermidine excretion | spermidine [cytoplasm] → spermidine [extracellular] | several | - | TPO5 | - Closed in the default model.
r_1260_1_fwd: spermidine transport | H+ [cytoplasm] + spermidine [extracellular] → H+ [extracellular] + spermidine [cytoplasm] | several | - | AGP2 | -
r_1260_1_rvs: spermidine transport | H+ [extracellular] + spermidine [cytoplasm] → H+ [cytoplasm] + spermidine [extracellular] | several | - | AGP2 | -
r_1260_2_fwd: spermidine transport | H+ [cytoplasm] + spermidine [extracellular] → H+ [extracellular] + spermidine [cytoplasm] | several | - | DUR3 | -
r_1260_2_rvs: spermidine transport | H+ [extracellular] + spermidine [cytoplasm] → H+ [cytoplasm] + spermidine [extracellular] | several | - | DUR3 | -
r_1260_3_fwd: spermidine transport | H+ [cytoplasm] + spermidine [extracellular] → H+ [extracellular] + spermidine [cytoplasm] | several | - | GAP1 | -
r_1260_3_rvs: spermidine transport | H+ [extracellular] + spermidine [cytoplasm] → H+ [cytoplasm] + spermidine [extracellular] | several | - | GAP1 | -
r_1260_4_fwd: spermidine transport | H+ [cytoplasm] + spermidine [extracellular] → H+ [extracellular] + spermidine [cytoplasm] | several | - | TPO1 | -
r_1260_4_rvs: spermidine transport | H+ [extracellular] + spermidine [cytoplasm] → H+ [cytoplasm] + spermidine [extracellular] | several | - | TPO1 | -
r_1260_5_fwd: spermidine transport | H+ [cytoplasm] + spermidine [extracellular] → H+ [extracellular] + spermidine [cytoplasm] | several | - | TPO4 | -
r_1260_5_rvs: spermidine transport | H+ [extracellular] + spermidine [cytoplasm] → H+ [cytoplasm] + spermidine [extracellular] | several | - | TPO4 | -
r_1260_6_fwd: spermidine transport | H+ [cytoplasm] + spermidine [extracellular] → H+ [extracellular] + spermidine [cytoplasm] | several | - | SAM3 | -
r_1260_6_rvs: spermidine transport | H+ [extracellular] + spermidine [cytoplasm] → H+ [cytoplasm] + spermidine [extracellular] | several | - | SAM3 | -
r_1261_1_fwd: spermidine transport | spermidine [cytoplasm] + H+ [vacuole] → H+ [cytoplasm] + spermidine [vacuole] | several | - | TPO1 | -
r_1261_1_rvs: spermidine transport | H+ [cytoplasm] + spermidine [vacuole] → spermidine [cytoplasm] + H+ [vacuole] | several | - | TPO1 | -
r_1261_2_fwd: spermidine transport | spermidine [cytoplasm] + H+ [vacuole] → H+ [cytoplasm] + spermidine [vacuole] | several | - | TPO4 | -
r_1261_2_rvs: spermidine transport | H+ [cytoplasm] + spermidine [vacuole] → spermidine [cytoplasm] + H+ [vacuole] | several | - | TPO4 | -
r_1262_1_fwd: spermine transport | H+ [cytoplasm] + spermine [extracellular] → H+ [extracellular] + spermine [cytoplasm] | several | - | TPO2 | -
r_1262_1_rvs: spermine transport | H+ [extracellular] + spermine [cytoplasm] → H+ [cytoplasm] + spermine [extracellular] | several | - | TPO2 | -
r_1262_2_fwd: spermine transport | H+ [cytoplasm] + spermine [extracellular] → H+ [extracellular] + spermine [cytoplasm] | several | - | TPO1 | -
r_1262_2_rvs: spermine transport | H+ [extracellular] + spermine [cytoplasm] → H+ [cytoplasm] + spermine [extracellular] | several | - | TPO1 | -
r_1262_3_fwd: spermine transport | H+ [cytoplasm] + spermine [extracellular] → H+ [extracellular] + spermine [cytoplasm] | several | - | TPO4 | -
r_1262_3_rvs: spermine transport | H+ [extracellular] + spermine [cytoplasm] → H+ [cytoplasm] + spermine [extracellular] | several | - | TPO4 | -
r_1262_4_fwd: spermine transport | H+ [cytoplasm] + spermine [extracellular] → H+ [extracellular] + spermine [cytoplasm] | several | - | TPO3 | -
r_1262_4_rvs: spermine transport | H+ [extracellular] + spermine [cytoplasm] → H+ [cytoplasm] + spermine [extracellular] | several | - | TPO3 | -
r_1263_1_fwd: spermine transport | spermine [cytoplasm] + H+ [vacuole] → H+ [cytoplasm] + spermine [vacuole] | several | - | TPO2 | -
r_1263_1_rvs: spermine transport | H+ [cytoplasm] + spermine [vacuole] → spermine [cytoplasm] + H+ [vacuole] | several | - | TPO2 | -
r_1263_2_fwd: spermine transport | spermine [cytoplasm] + H+ [vacuole] → H+ [cytoplasm] + spermine [vacuole] | several | - | TPO1 | -
r_1263_2_rvs: spermine transport | H+ [cytoplasm] + spermine [vacuole] → spermine [cytoplasm] + H+ [vacuole] | several | - | TPO1 | -
r_1263_3_fwd: spermine transport | spermine [cytoplasm] + H+ [vacuole] → H+ [cytoplasm] + spermine [vacuole] | several | - | TPO4 | -
r_1263_3_rvs: spermine transport | H+ [cytoplasm] + spermine [vacuole] → spermine [cytoplasm] + H+ [vacuole] | several | - | TPO4 | -
r_1263_4_fwd: spermine transport | spermine [cytoplasm] + H+ [vacuole] → H+ [cytoplasm] + spermine [vacuole] | several | - | TPO3 | -
r_1263_4_rvs: spermine transport | H+ [cytoplasm] + spermine [vacuole] → spermine [cytoplasm] + H+ [vacuole] | several | - | TPO3 | -
r_1273_fwd: urea transport | 2 H+ [extracellular] + urea [extracellular] → 2 H+ [cytoplasm] + urea [cytoplasm] | several | - | DUR3 | -
r_1273_rvs: urea transport | 2 H+ [cytoplasm] + urea [cytoplasm] → 2 H+ [extracellular] + urea [extracellular] | several | - | DUR3 | -
r_1278_1_fwd: zymosterol transport | zymosterol [extracellular] → zymosterol [cell envelope] | several | - | PDR11 | -
r_1278_1_rvs: zymosterol transport | zymosterol [cell envelope] → zymosterol [extracellular] | several | - | PDR11 | -
r_1278_2_fwd: zymosterol transport | zymosterol [extracellular] → zymosterol [cell envelope] | several | - | AUS1 | -
r_1278_2_rvs: zymosterol transport | zymosterol [cell envelope] → zymosterol [extracellular] | several | - | AUS1 | -
r_2107_1_fwd: zymosterol transport | zymosterol [cell envelope] → zymosterol [cytoplasm] | several | - | PDR11 | -
r_2107_1_rvs: zymosterol transport | zymosterol [cytoplasm] → zymosterol [cell envelope] | several | - | PDR11 | -
r_2107_2_fwd: zymosterol transport | zymosterol [cell envelope] → zymosterol [cytoplasm] | several | - | AUS1 | -
r_2107_2_rvs: zymosterol transport | zymosterol [cytoplasm] → zymosterol [cell envelope] | several | - | AUS1 | -
r_3553: zymosterol transport, cytoplasm-ER membrane | zymosterol [cytoplasm] ⇌ zymosterol [endoplasmic reticulum membrane] | several | - | - | -
r_3720: zymosterol transport, ER membrane-lipid particle | zymosterol [endoplasmic reticulum membrane] ⇌ zymosterol [lipid particle] | several | - | - | -
r_1573: 2-isopropylmalate transport | 2-isopropylmalate [cytoplasm] ⇌ 2-isopropylmalate [extracellular] | several | - | - | -
r_1574_fwd: 2-isopropylmalate transport | 2-isopropylmalate [cytoplasm] → 2-isopropylmalate [mitochondrion] | several | - | OAC1 | -
r_1574_rvs: 2-isopropylmalate transport | 2-isopropylmalate [mitochondrion] → 2-isopropylmalate [cytoplasm] | several | - | OAC1 | -
r_1707_1_fwd: D-arabinose transport | D-arabinose [extracellular] → D-arabinose [cytoplasm] | several | - | HXT7 | -
r_1707_1_rvs: D-arabinose transport | D-arabinose [cytoplasm] → D-arabinose [extracellular] | several | - | HXT7 | -
r_1707_2_fwd: D-arabinose transport | D-arabinose [extracellular] → D-arabinose [cytoplasm] | several | - | HXT4 | -
r_1707_2_rvs: D-arabinose transport | D-arabinose [cytoplasm] → D-arabinose [extracellular] | several | - | HXT4 | -
r_1717_1_fwd: D-sorbitol transport | D-glucitol [extracellular] → D-glucitol [cytoplasm] | several | - | HXT15 | -
r_1717_1_rvs: D-sorbitol transport | D-glucitol [cytoplasm] → D-glucitol [extracellular] | several | - | HXT15 | -
r_1717_2_fwd: D-sorbitol transport | D-glucitol [extracellular] → D-glucitol [cytoplasm] | several | - | HXT13 | -
r_1717_2_rvs: D-sorbitol transport | D-glucitol [cytoplasm] → D-glucitol [extracellular] | several | - | HXT13 | -
r_1717_3_fwd: D-sorbitol transport | D-glucitol [extracellular] → D-glucitol [cytoplasm] | several | - | HXT16 | -
r_1717_3_rvs: D-sorbitol transport | D-glucitol [cytoplasm] → D-glucitol [extracellular] | several | - | HXT16 | -
r_1717_4_fwd: D-sorbitol transport | D-glucitol [extracellular] → D-glucitol [cytoplasm] | several | - | HXT17 | -
r_1717_4_rvs: D-sorbitol transport | D-glucitol [cytoplasm] → D-glucitol [extracellular] | several | - | HXT17 | -
r_1719_fwd: D-xylose transport | D-xylose [extracellular] → D-xylose [cytoplasm] | several | - | HXT4 | -
r_1719_rvs: D-xylose transport | D-xylose [cytoplasm] → D-xylose [extracellular] | several | - | HXT4 | -
r_1816_fwd: glyoxylate transport | glyoxylate [cytoplasm] → glyoxylate [extracellular] | several | - | AQR1 | -
r_1816_rvs: glyoxylate transport | glyoxylate [extracellular] → glyoxylate [cytoplasm] | several | - | AQR1 | -
r_1817: glyoxylate transport | glyoxylate [cytoplasm] ⇌ glyoxylate [peroxisome] | several | - | - | -
r_1877_1_fwd: L-arabinoase transport | L-arabinose [extracellular] → L-arabinose [cytoplasm] | several | - | HXT7 | -
r_1877_1_rvs: L-arabinoase transport | L-arabinose [cytoplasm] → L-arabinose [extracellular] | several | - | HXT7 | -
r_1877_2_fwd: L-arabinoase transport | L-arabinose [extracellular] → L-arabinose [cytoplasm] | several | - | HXT4 | -
r_1877_2_rvs: L-arabinoase transport | L-arabinose [cytoplasm] → L-arabinose [extracellular] | several | - | HXT4 | -
r_1908_1_fwd: L-sorbitol transport | L-glucitol [extracellular] → L-glucitol [cytoplasm] | several | - | HXT15 | -
r_1908_1_rvs: L-sorbitol transport | L-glucitol [cytoplasm] → L-glucitol [extracellular] | several | - | HXT15 | -
r_1908_2_fwd: L-sorbitol transport | L-glucitol [extracellular] → L-glucitol [cytoplasm] | several | - | HXT13 | -
r_1908_2_rvs: L-sorbitol transport | L-glucitol [cytoplasm] → L-glucitol [extracellular] | several | - | HXT13 | -
r_1908_3_fwd: L-sorbitol transport | L-glucitol [extracellular] → L-glucitol [cytoplasm] | several | - | HXT16 | -
r_1908_3_rvs: L-sorbitol transport | L-glucitol [cytoplasm] → L-glucitol [extracellular] | several | - | HXT16 | -
r_1908_4_fwd: L-sorbitol transport | L-glucitol [extracellular] → L-glucitol [cytoplasm] | several | - | HXT17 | -
r_1908_4_rvs: L-sorbitol transport | L-glucitol [cytoplasm] → L-glucitol [extracellular] | several | - | HXT17 | -
r_1910_10_fwd: L-sorbose transport | L-sorbose [extracellular] → L-sorbose [cytoplasm] | several | - | HXT8 | -
r_1910_10_rvs: L-sorbose transport | L-sorbose [cytoplasm] → L-sorbose [extracellular] | several | - | HXT8 | -
r_1910_11_fwd: L-sorbose transport | L-sorbose [extracellular] → L-sorbose [cytoplasm] | several | - | HXT9 | -
r_1910_11_rvs: L-sorbose transport | L-sorbose [cytoplasm] → L-sorbose [extracellular] | several | - | HXT9 | -
r_1910_12_fwd: L-sorbose transport | L-sorbose [extracellular] → L-sorbose [cytoplasm] | several | - | HXT16 | -
r_1910_12_rvs: L-sorbose transport | L-sorbose [cytoplasm] → L-sorbose [extracellular] | several | - | HXT16 | -
r_1910_13_fwd: L-sorbose transport | L-sorbose [extracellular] → L-sorbose [cytoplasm] | several | - | HXT2 | -
r_1910_13_rvs: L-sorbose transport | L-sorbose [cytoplasm] → L-sorbose [extracellular] | several | - | HXT2 | -
r_1910_14_fwd: L-sorbose transport | L-sorbose [extracellular] → L-sorbose [cytoplasm] | several | - | HXT17 | -
r_1910_14_rvs: L-sorbose transport | L-sorbose [cytoplasm] → L-sorbose [extracellular] | several | - | HXT17 | -
r_1910_15_fwd: L-sorbose transport | L-sorbose [extracellular] → L-sorbose [cytoplasm] | several | - | HXT11 | -
r_1910_15_rvs: L-sorbose transport | L-sorbose [cytoplasm] → L-sorbose [extracellular] | several | - | HXT11 | -
r_1910_1_fwd: L-sorbose transport | L-sorbose [extracellular] → L-sorbose [cytoplasm] | several | - | HXT15 | -
r_1910_1_rvs: L-sorbose transport | L-sorbose [cytoplasm] → L-sorbose [extracellular] | several | - | HXT15 | -
r_1910_2_fwd: L-sorbose transport | L-sorbose [extracellular] → L-sorbose [cytoplasm] | several | - | HXT7 | -
r_1910_2_rvs: L-sorbose transport | L-sorbose [cytoplasm] → L-sorbose [extracellular] | several | - | HXT7 | -
r_1910_3_fwd: L-sorbose transport | L-sorbose [extracellular] → L-sorbose [cytoplasm] | several | - | HXT6 | -
r_1910_3_rvs: L-sorbose transport | L-sorbose [cytoplasm] → L-sorbose [extracellular] | several | - | HXT6 | -
r_1910_4_fwd: L-sorbose transport | L-sorbose [extracellular] → L-sorbose [cytoplasm] | several | - | HXT3 | -
r_1910_4_rvs: L-sorbose transport | L-sorbose [cytoplasm] → L-sorbose [extracellular] | several | - | HXT3 | -
r_1910_5_fwd: L-sorbose transport | L-sorbose [extracellular] → L-sorbose [cytoplasm] | several | - | HXT13 | -
r_1910_5_rvs: L-sorbose transport | L-sorbose [cytoplasm] → L-sorbose [extracellular] | several | - | HXT13 | -
r_1910_6_fwd: L-sorbose transport | L-sorbose [extracellular] → L-sorbose [cytoplasm] | several | - | HXT10 | -
r_1910_6_rvs: L-sorbose transport | L-sorbose [cytoplasm] → L-sorbose [extracellular] | several | - | HXT10 | -
r_1910_7_fwd: L-sorbose transport | L-sorbose [extracellular] → L-sorbose [cytoplasm] | several | - | HXT4 | -
r_1910_7_rvs: L-sorbose transport | L-sorbose [cytoplasm] → L-sorbose [extracellular] | several | - | HXT4 | -
r_1910_8_fwd: L-sorbose transport | L-sorbose [extracellular] → L-sorbose [cytoplasm] | several | - | HXT1 | -
r_1910_8_rvs: L-sorbose transport | L-sorbose [cytoplasm] → L-sorbose [extracellular] | several | - | HXT1 | -
r_1910_9_fwd: L-sorbose transport | L-sorbose [extracellular] → L-sorbose [cytoplasm] | several | - | HXT5 | -
r_1910_9_rvs: L-sorbose transport | L-sorbose [cytoplasm] → L-sorbose [extracellular] | several | - | HXT5 | -
r_2042: S-adenosyl-L-homocysteine transport | S-adenosyl-L-homocysteine [cytoplasm] ⇌ S-adenosyl-L-homocysteine [mitochondrion] | several | - | - | -
r_2079_fwd: trehalose transporter | H+ [cytoplasm] + trehalose [cytoplasm] → H+ [extracellular] + trehalose [extracellular] | several | - | MAL11 | -
r_2079_rvs: trehalose transporter | H+ [extracellular] + trehalose [extracellular] → H+ [cytoplasm] + trehalose [cytoplasm] | several | - | MAL11 | -
r_2080: trehalose vacuolar transport | trehalose [cytoplasm] ⇌ trehalose [vacuole] | several | - | - | -
r_2105_1_fwd: xylitol transport | xylitol [extracellular] → xylitol [cytoplasm] | several | - | HXT15 | -
r_2105_1_rvs: xylitol transport | xylitol [cytoplasm] → xylitol [extracellular] | several | - | HXT15 | -
r_2105_2_fwd: xylitol transport | xylitol [extracellular] → xylitol [cytoplasm] | several | - | FPS1 | -
r_2105_2_rvs: xylitol transport | xylitol [cytoplasm] → xylitol [extracellular] | several | - | FPS1 | -
r_2190_fwd: butyrate (n-C4:0) transport | butyrate [extracellular] → butyrate [cytoplasm] | several | - | AQR1 | -
r_2190_rvs: butyrate (n-C4:0) transport | butyrate [cytoplasm] → butyrate [extracellular] | several | - | AQR1 | -
r_2229: butyrate (n-C4:0) transport, cytoplasm-peroxisome | butyrate [cytoplasm] ⇌ butyrate [peroxisome] | several | - | - | -
r_2191_fwd: hexanoate (n-C6:0) transport | hexanoate [extracellular] → hexanoate [cytoplasm] | several | - | AQR1 | -
r_2191_rvs: hexanoate (n-C6:0) transport | hexanoate [cytoplasm] → hexanoate [extracellular] | several | - | AQR1 | -
r_2230: hexanoate (n-C6:0) transport, cytoplasm-peroxisome | hexanoate [cytoplasm] ⇌ hexanoate [peroxisome] | several | - | - | -
r_3538: CTP transport, cytoplasm-ER membrane | CTP [cytoplasm] ⇌ CTP [endoplasmic reticulum membrane] | several | - | - | -
r_3548: S-adenosyl-L-homocysteine transport, cytoplasm-ER membrane | S-adenosyl-L-homocysteine [cytoplasm] ⇌ S-adenosyl-L-homocysteine [endoplasmic reticulum membrane] | several | - | - | -
r_3765: phosphatidyl-L-serine (1-16:0, 2-16:1) transport, ER membrane-mitochondrial membrane | phosphatidyl-L-serine (1-16:0, 2-16:1) [endoplasmic reticulum membrane] ⇌ phosphatidyl-L-serine (1-16:0, 2-16:1) [mitochondrial membrane] | several | - | - | -
r_3766: phosphatidyl-L-serine (1-16:1, 2-16:1) transport, ER membrane-mitochondrial membrane | phosphatidyl-L-serine (1-16:1, 2-16:1) [endoplasmic reticulum membrane] ⇌ phosphatidyl-L-serine (1-16:1, 2-16:1) [mitochondrial membrane] | several | - | - | -
r_3767: phosphatidyl-L-serine (1-18:0, 2-16:1) transport, ER membrane-mitochondrial membrane | phosphatidyl-L-serine (1-18:0, 2-16:1) [endoplasmic reticulum membrane] ⇌ phosphatidyl-L-serine (1-18:0, 2-16:1) [mitochondrial membrane] | several | - | - | -
r_3768: phosphatidyl-L-serine (1-18:1, 2-16:1) transport, ER membrane-mitochondrial membrane | phosphatidyl-L-serine (1-18:1, 2-16:1) [endoplasmic reticulum membrane] ⇌ phosphatidyl-L-serine (1-18:1, 2-16:1) [mitochondrial membrane] | several | - | - | -
r_3769: phosphatidyl-L-serine (1-16:0, 2-18:1) transport, ER membrane-mitochondrial membrane | phosphatidyl-L-serine (1-16:0, 2-18:1) [endoplasmic reticulum membrane] ⇌ phosphatidyl-L-serine (1-16:0, 2-18:1) [mitochondrial membrane] | several | - | - | -
r_3770: phosphatidyl-L-serine (1-16:1, 2-18:1) transport, ER membrane-mitochondrial membrane | phosphatidyl-L-serine (1-16:1, 2-18:1) [endoplasmic reticulum membrane] ⇌ phosphatidyl-L-serine (1-16:1, 2-18:1) [mitochondrial membrane] | several | - | - | -
r_3771: phosphatidyl-L-serine (1-18:0, 2-18:1) transport, ER membrane-mitochondrial membrane | phosphatidyl-L-serine (1-18:0, 2-18:1) [endoplasmic reticulum membrane] ⇌ phosphatidyl-L-serine (1-18:0, 2-18:1) [mitochondrial membrane] | several | - | - | -
r_3772: phosphatidyl-L-serine (1-18:1, 2-18:1) transport, ER membrane-mitochondrial membrane | phosphatidyl-L-serine (1-18:1, 2-18:1) [endoplasmic reticulum membrane] ⇌ phosphatidyl-L-serine (1-18:1, 2-18:1) [mitochondrial membrane] | several | - | - | -
r_3813_1_fwd: phosphatidyl-L-serine (1-16:0, 2-16:1) transport, ER membrane-Golgi membrane | phosphatidyl-L-serine (1-16:0, 2-16:1) [endoplasmic reticulum membrane] → phosphatidyl-L-serine (1-16:0, 2-16:1) [Golgi membrane] | several | - | NEO1 | -
r_3813_1_rvs: phosphatidyl-L-serine (1-16:0, 2-16:1) transport, ER membrane-Golgi membrane | phosphatidyl-L-serine (1-16:0, 2-16:1) [Golgi membrane] → phosphatidyl-L-serine (1-16:0, 2-16:1) [endoplasmic reticulum membrane] | several | - | NEO1 | -
r_3813_2_fwd: phosphatidyl-L-serine (1-16:0, 2-16:1) transport, ER membrane-Golgi membrane | phosphatidyl-L-serine (1-16:0, 2-16:1) [endoplasmic reticulum membrane] → phosphatidyl-L-serine (1-16:0, 2-16:1) [Golgi membrane] | several | - | DNF3 | -
r_3813_2_rvs: phosphatidyl-L-serine (1-16:0, 2-16:1) transport, ER membrane-Golgi membrane | phosphatidyl-L-serine (1-16:0, 2-16:1) [Golgi membrane] → phosphatidyl-L-serine (1-16:0, 2-16:1) [endoplasmic reticulum membrane] | several | - | DNF3 | -
r_3845: phosphatidyl-L-serine (1-16:0, 2-16:1) transport, ER membrane-vacuolar membrane | phosphatidyl-L-serine (1-16:0, 2-16:1) [endoplasmic reticulum membrane] ⇌ phosphatidyl-L-serine (1-16:0, 2-16:1) [vacuolar membrane] | several | - | - | -
r_3893_fwd: phosphatidyl-L-serine (1-16:0, 2-16:1) transport, ER membrane-cell envelope | phosphatidyl-L-serine (1-16:0, 2-16:1) [endoplasmic reticulum membrane] → phosphatidyl-L-serine (1-16:0, 2-16:1) [cell envelope] | several | - | NEO1 | -
r_3893_rvs: phosphatidyl-L-serine (1-16:0, 2-16:1) transport, ER membrane-cell envelope | phosphatidyl-L-serine (1-16:0, 2-16:1) [cell envelope] → phosphatidyl-L-serine (1-16:0, 2-16:1) [endoplasmic reticulum membrane] | several | - | NEO1 | -
r_3979: phosphatidyl-L-serine (1-16:0, 2-16:1) [endoplasmic reticulum membrane] SLIME rxn | phosphatidyl-L-serine (1-16:0, 2-16:1) [endoplasmic reticulum membrane] → 0.256429 C16:0 chain [cytoplasm] + 0.254413 C16:1 chain [cytoplasm] + 0.733964 phosphatidyl-L-serine backbone [endoplasmic reticulum membrane] | several | - | - | -
r_3987: phosphatidyl-L-serine transport, ER membrane-cytoplasm | phosphatidyl-L-serine backbone [endoplasmic reticulum membrane] ⇌ phosphatidyl-L-serine backbone [cytoplasm] | several | - | - | -
r_3814_1_fwd: phosphatidyl-L-serine (1-16:1, 2-16:1) transport, ER membrane-Golgi membrane | phosphatidyl-L-serine (1-16:1, 2-16:1) [endoplasmic reticulum membrane] → phosphatidyl-L-serine (1-16:1, 2-16:1) [Golgi membrane] | several | - | NEO1 | -
r_3814_1_rvs: phosphatidyl-L-serine (1-16:1, 2-16:1) transport, ER membrane-Golgi membrane | phosphatidyl-L-serine (1-16:1, 2-16:1) [Golgi membrane] → phosphatidyl-L-serine (1-16:1, 2-16:1) [endoplasmic reticulum membrane] | several | - | NEO1 | -
r_3814_2_fwd: phosphatidyl-L-serine (1-16:1, 2-16:1) transport, ER membrane-Golgi membrane | phosphatidyl-L-serine (1-16:1, 2-16:1) [endoplasmic reticulum membrane] → phosphatidyl-L-serine (1-16:1, 2-16:1) [Golgi membrane] | several | - | DNF3 | -
r_3814_2_rvs: phosphatidyl-L-serine (1-16:1, 2-16:1) transport, ER membrane-Golgi membrane | phosphatidyl-L-serine (1-16:1, 2-16:1) [Golgi membrane] → phosphatidyl-L-serine (1-16:1, 2-16:1) [endoplasmic reticulum membrane] | several | - | DNF3 | -
r_3846: phosphatidyl-L-serine (1-16:1, 2-16:1) transport, ER membrane-vacuolar membrane | phosphatidyl-L-serine (1-16:1, 2-16:1) [endoplasmic reticulum membrane] ⇌ phosphatidyl-L-serine (1-16:1, 2-16:1) [vacuolar membrane] | several | - | - | -
r_3894_fwd: phosphatidyl-L-serine (1-16:1, 2-16:1) transport, ER membrane-cell envelope | phosphatidyl-L-serine (1-16:1, 2-16:1) [endoplasmic reticulum membrane] → phosphatidyl-L-serine (1-16:1, 2-16:1) [cell envelope] | several | - | NEO1 | -
r_3894_rvs: phosphatidyl-L-serine (1-16:1, 2-16:1) transport, ER membrane-cell envelope | phosphatidyl-L-serine (1-16:1, 2-16:1) [cell envelope] → phosphatidyl-L-serine (1-16:1, 2-16:1) [endoplasmic reticulum membrane] | several | - | NEO1 | -
r_3980: phosphatidyl-L-serine (1-16:1, 2-16:1) [endoplasmic reticulum membrane] SLIME rxn | phosphatidyl-L-serine (1-16:1, 2-16:1) [endoplasmic reticulum membrane] → 0.508826 C16:1 chain [cytoplasm] + 0.731948 phosphatidyl-L-serine backbone [endoplasmic reticulum membrane] | several | - | - | -
r_3815_1_fwd: phosphatidyl-L-serine (1-18:0, 2-16:1) transport, ER membrane-Golgi membrane | phosphatidyl-L-serine (1-18:0, 2-16:1) [endoplasmic reticulum membrane] → phosphatidyl-L-serine (1-18:0, 2-16:1) [Golgi membrane] | several | - | NEO1 | -
r_3815_1_rvs: phosphatidyl-L-serine (1-18:0, 2-16:1) transport, ER membrane-Golgi membrane | phosphatidyl-L-serine (1-18:0, 2-16:1) [Golgi membrane] → phosphatidyl-L-serine (1-18:0, 2-16:1) [endoplasmic reticulum membrane] | several | - | NEO1 | -
r_3815_2_fwd: phosphatidyl-L-serine (1-18:0, 2-16:1) transport, ER membrane-Golgi membrane | phosphatidyl-L-serine (1-18:0, 2-16:1) [endoplasmic reticulum membrane] → phosphatidyl-L-serine (1-18:0, 2-16:1) [Golgi membrane] | several | - | DNF3 | -
r_3815_2_rvs: phosphatidyl-L-serine (1-18:0, 2-16:1) transport, ER membrane-Golgi membrane | phosphatidyl-L-serine (1-18:0, 2-16:1) [Golgi membrane] → phosphatidyl-L-serine (1-18:0, 2-16:1) [endoplasmic reticulum membrane] | several | - | DNF3 | -
r_3847: phosphatidyl-L-serine (1-18:0, 2-16:1) transport, ER membrane-vacuolar membrane | phosphatidyl-L-serine (1-18:0, 2-16:1) [endoplasmic reticulum membrane] ⇌ phosphatidyl-L-serine (1-18:0, 2-16:1) [vacuolar membrane] | several | - | - | -
r_3895_fwd: phosphatidyl-L-serine (1-18:0, 2-16:1) transport, ER membrane-cell envelope | phosphatidyl-L-serine (1-18:0, 2-16:1) [endoplasmic reticulum membrane] → phosphatidyl-L-serine (1-18:0, 2-16:1) [cell envelope] | several | - | NEO1 | -
r_3895_rvs: phosphatidyl-L-serine (1-18:0, 2-16:1) transport, ER membrane-cell envelope | phosphatidyl-L-serine (1-18:0, 2-16:1) [cell envelope] → phosphatidyl-L-serine (1-18:0, 2-16:1) [endoplasmic reticulum membrane] | several | - | NEO1 | -
r_3981: phosphatidyl-L-serine (1-18:0, 2-16:1) [endoplasmic reticulum membrane] SLIME rxn | phosphatidyl-L-serine (1-18:0, 2-16:1) [endoplasmic reticulum membrane] → 0.284483 C18:0 chain [cytoplasm] + 0.254413 C16:1 chain [cytoplasm] + 0.762018 phosphatidyl-L-serine backbone [endoplasmic reticulum membrane] | several | - | - | -
r_3816_1_fwd: phosphatidyl-L-serine (1-18:1, 2-16:1) transport, ER membrane-Golgi membrane | phosphatidyl-L-serine (1-18:1, 2-16:1) [endoplasmic reticulum membrane] → phosphatidyl-L-serine (1-18:1, 2-16:1) [Golgi membrane] | several | - | NEO1 | -
r_3816_1_rvs: phosphatidyl-L-serine (1-18:1, 2-16:1) transport, ER membrane-Golgi membrane | phosphatidyl-L-serine (1-18:1, 2-16:1) [Golgi membrane] → phosphatidyl-L-serine (1-18:1, 2-16:1) [endoplasmic reticulum membrane] | several | - | NEO1 | -
r_3816_2_fwd: phosphatidyl-L-serine (1-18:1, 2-16:1) transport, ER membrane-Golgi membrane | phosphatidyl-L-serine (1-18:1, 2-16:1) [endoplasmic reticulum membrane] → phosphatidyl-L-serine (1-18:1, 2-16:1) [Golgi membrane] | several | - | DNF3 | -
r_3816_2_rvs: phosphatidyl-L-serine (1-18:1, 2-16:1) transport, ER membrane-Golgi membrane | phosphatidyl-L-serine (1-18:1, 2-16:1) [Golgi membrane] → phosphatidyl-L-serine (1-18:1, 2-16:1) [endoplasmic reticulum membrane] | several | - | DNF3 | -
r_3848: phosphatidyl-L-serine (1-18:1, 2-16:1) transport, ER membrane-vacuolar membrane | phosphatidyl-L-serine (1-18:1, 2-16:1) [endoplasmic reticulum membrane] ⇌ phosphatidyl-L-serine (1-18:1, 2-16:1) [vacuolar membrane] | several | - | - | -
r_3896_fwd: phosphatidyl-L-serine (1-18:1, 2-16:1) transport, ER membrane-cell envelope | phosphatidyl-L-serine (1-18:1, 2-16:1) [endoplasmic reticulum membrane] → phosphatidyl-L-serine (1-18:1, 2-16:1) [cell envelope] | several | - | NEO1 | -
r_3896_rvs: phosphatidyl-L-serine (1-18:1, 2-16:1) transport, ER membrane-cell envelope | phosphatidyl-L-serine (1-18:1, 2-16:1) [cell envelope] → phosphatidyl-L-serine (1-18:1, 2-16:1) [endoplasmic reticulum membrane] | several | - | NEO1 | -
r_3982: phosphatidyl-L-serine (1-18:1, 2-16:1) [endoplasmic reticulum membrane] SLIME rxn | phosphatidyl-L-serine (1-18:1, 2-16:1) [endoplasmic reticulum membrane] → 0.254413 C16:1 chain [cytoplasm] + 0.282467 C18:1 chain [cytoplasm] + 0.760002 phosphatidyl-L-serine backbone [endoplasmic reticulum membrane] | several | - | - | -
r_3817_1_fwd: phosphatidyl-L-serine (1-16:0, 2-18:1) transport, ER membrane-Golgi membrane | phosphatidyl-L-serine (1-16:0, 2-18:1) [endoplasmic reticulum membrane] → phosphatidyl-L-serine (1-16:0, 2-18:1) [Golgi membrane] | several | - | NEO1 | -
r_3817_1_rvs: phosphatidyl-L-serine (1-16:0, 2-18:1) transport, ER membrane-Golgi membrane | phosphatidyl-L-serine (1-16:0, 2-18:1) [Golgi membrane] → phosphatidyl-L-serine (1-16:0, 2-18:1) [endoplasmic reticulum membrane] | several | - | NEO1 | -
r_3817_2_fwd: phosphatidyl-L-serine (1-16:0, 2-18:1) transport, ER membrane-Golgi membrane | phosphatidyl-L-serine (1-16:0, 2-18:1) [endoplasmic reticulum membrane] → phosphatidyl-L-serine (1-16:0, 2-18:1) [Golgi membrane] | several | - | DNF3 | -
r_3817_2_rvs: phosphatidyl-L-serine (1-16:0, 2-18:1) transport, ER membrane-Golgi membrane | phosphatidyl-L-serine (1-16:0, 2-18:1) [Golgi membrane] → phosphatidyl-L-serine (1-16:0, 2-18:1) [endoplasmic reticulum membrane] | several | - | DNF3 | -
r_3849: phosphatidyl-L-serine (1-16:0, 2-18:1) transport, ER membrane-vacuolar membrane | phosphatidyl-L-serine (1-16:0, 2-18:1) [endoplasmic reticulum membrane] ⇌ phosphatidyl-L-serine (1-16:0, 2-18:1) [vacuolar membrane] | several | - | - | -
r_3897_fwd: phosphatidyl-L-serine (1-16:0, 2-18:1) transport, ER membrane-cell envelope | phosphatidyl-L-serine (1-16:0, 2-18:1) [endoplasmic reticulum membrane] → phosphatidyl-L-serine (1-16:0, 2-18:1) [cell envelope] | several | - | NEO1 | -
r_3897_rvs: phosphatidyl-L-serine (1-16:0, 2-18:1) transport, ER membrane-cell envelope | phosphatidyl-L-serine (1-16:0, 2-18:1) [cell envelope] → phosphatidyl-L-serine (1-16:0, 2-18:1) [endoplasmic reticulum membrane] | several | - | NEO1 | -
r_3983: phosphatidyl-L-serine (1-16:0, 2-18:1) [endoplasmic reticulum membrane] SLIME rxn | phosphatidyl-L-serine (1-16:0, 2-18:1) [endoplasmic reticulum membrane] → 0.256429 C16:0 chain [cytoplasm] + 0.282467 C18:1 chain [cytoplasm] + 0.762018 phosphatidyl-L-serine backbone [endoplasmic reticulum membrane] | several | - | - | -
r_3818_1_fwd: phosphatidyl-L-serine (1-16:1, 2-18:1) transport, ER membrane-Golgi membrane | phosphatidyl-L-serine (1-16:1, 2-18:1) [endoplasmic reticulum membrane] → phosphatidyl-L-serine (1-16:1, 2-18:1) [Golgi membrane] | several | - | NEO1 | -
r_3818_1_rvs: phosphatidyl-L-serine (1-16:1, 2-18:1) transport, ER membrane-Golgi membrane | phosphatidyl-L-serine (1-16:1, 2-18:1) [Golgi membrane] → phosphatidyl-L-serine (1-16:1, 2-18:1) [endoplasmic reticulum membrane] | several | - | NEO1 | -
r_3818_2_fwd: phosphatidyl-L-serine (1-16:1, 2-18:1) transport, ER membrane-Golgi membrane | phosphatidyl-L-serine (1-16:1, 2-18:1) [endoplasmic reticulum membrane] → phosphatidyl-L-serine (1-16:1, 2-18:1) [Golgi membrane] | several | - | DNF3 | -
r_3818_2_rvs: phosphatidyl-L-serine (1-16:1, 2-18:1) transport, ER membrane-Golgi membrane | phosphatidyl-L-serine (1-16:1, 2-18:1) [Golgi membrane] → phosphatidyl-L-serine (1-16:1, 2-18:1) [endoplasmic reticulum membrane] | several | - | DNF3 | -
r_3850: phosphatidyl-L-serine (1-16:1, 2-18:1) transport, ER membrane-vacuolar membrane | phosphatidyl-L-serine (1-16:1, 2-18:1) [endoplasmic reticulum membrane] ⇌ phosphatidyl-L-serine (1-16:1, 2-18:1) [vacuolar membrane] | several | - | - | -
r_3898_fwd: phosphatidyl-L-serine (1-16:1, 2-18:1) transport, ER membrane-cell envelope | phosphatidyl-L-serine (1-16:1, 2-18:1) [endoplasmic reticulum membrane] → phosphatidyl-L-serine (1-16:1, 2-18:1) [cell envelope] | several | - | NEO1 | -
r_3898_rvs: phosphatidyl-L-serine (1-16:1, 2-18:1) transport, ER membrane-cell envelope | phosphatidyl-L-serine (1-16:1, 2-18:1) [cell envelope] → phosphatidyl-L-serine (1-16:1, 2-18:1) [endoplasmic reticulum membrane] | several | - | NEO1 | -
r_3984: phosphatidyl-L-serine (1-16:1, 2-18:1) [endoplasmic reticulum membrane] SLIME rxn | phosphatidyl-L-serine (1-16:1, 2-18:1) [endoplasmic reticulum membrane] → 0.254413 C16:1 chain [cytoplasm] + 0.282467 C18:1 chain [cytoplasm] + 0.760002 phosphatidyl-L-serine backbone [endoplasmic reticulum membrane] | several | - | - | -
r_3819_1_fwd: phosphatidyl-L-serine (1-18:0, 2-18:1) transport, ER membrane-Golgi membrane | phosphatidyl-L-serine (1-18:0, 2-18:1) [endoplasmic reticulum membrane] → phosphatidyl-L-serine (1-18:0, 2-18:1) [Golgi membrane] | several | - | NEO1 | -
r_3819_1_rvs: phosphatidyl-L-serine (1-18:0, 2-18:1) transport, ER membrane-Golgi membrane | phosphatidyl-L-serine (1-18:0, 2-18:1) [Golgi membrane] → phosphatidyl-L-serine (1-18:0, 2-18:1) [endoplasmic reticulum membrane] | several | - | NEO1 | -
r_3819_2_fwd: phosphatidyl-L-serine (1-18:0, 2-18:1) transport, ER membrane-Golgi membrane | phosphatidyl-L-serine (1-18:0, 2-18:1) [endoplasmic reticulum membrane] → phosphatidyl-L-serine (1-18:0, 2-18:1) [Golgi membrane] | several | - | DNF3 | -
r_3819_2_rvs: phosphatidyl-L-serine (1-18:0, 2-18:1) transport, ER membrane-Golgi membrane | phosphatidyl-L-serine (1-18:0, 2-18:1) [Golgi membrane] → phosphatidyl-L-serine (1-18:0, 2-18:1) [endoplasmic reticulum membrane] | several | - | DNF3 | -
r_3851: phosphatidyl-L-serine (1-18:0, 2-18:1) transport, ER membrane-vacuolar membrane | phosphatidyl-L-serine (1-18:0, 2-18:1) [endoplasmic reticulum membrane] ⇌ phosphatidyl-L-serine (1-18:0, 2-18:1) [vacuolar membrane] | several | - | - | -
r_3899_fwd: phosphatidyl-L-serine (1-18:0, 2-18:1) transport, ER membrane-cell envelope | phosphatidyl-L-serine (1-18:0, 2-18:1) [endoplasmic reticulum membrane] → phosphatidyl-L-serine (1-18:0, 2-18:1) [cell envelope] | several | - | NEO1 | -
r_3899_rvs: phosphatidyl-L-serine (1-18:0, 2-18:1) transport, ER membrane-cell envelope | phosphatidyl-L-serine (1-18:0, 2-18:1) [cell envelope] → phosphatidyl-L-serine (1-18:0, 2-18:1) [endoplasmic reticulum membrane] | several | - | NEO1 | -
r_3985: phosphatidyl-L-serine (1-18:0, 2-18:1) [endoplasmic reticulum membrane] SLIME rxn | phosphatidyl-L-serine (1-18:0, 2-18:1) [endoplasmic reticulum membrane] → 0.284483 C18:0 chain [cytoplasm] + 0.282467 C18:1 chain [cytoplasm] + 0.790072 phosphatidyl-L-serine backbone [endoplasmic reticulum membrane] | several | - | - | -
r_3820_1_fwd: phosphatidyl-L-serine (1-18:1, 2-18:1) transport, ER membrane-Golgi membrane | phosphatidyl-L-serine (1-18:1, 2-18:1) [endoplasmic reticulum membrane] → phosphatidyl-L-serine (1-18:1, 2-18:1) [Golgi membrane] | several | - | NEO1 | -
r_3820_1_rvs: phosphatidyl-L-serine (1-18:1, 2-18:1) transport, ER membrane-Golgi membrane | phosphatidyl-L-serine (1-18:1, 2-18:1) [Golgi membrane] → phosphatidyl-L-serine (1-18:1, 2-18:1) [endoplasmic reticulum membrane] | several | - | NEO1 | -
r_3820_2_fwd: phosphatidyl-L-serine (1-18:1, 2-18:1) transport, ER membrane-Golgi membrane | phosphatidyl-L-serine (1-18:1, 2-18:1) [endoplasmic reticulum membrane] → phosphatidyl-L-serine (1-18:1, 2-18:1) [Golgi membrane] | several | - | DNF3 | -
r_3820_2_rvs: phosphatidyl-L-serine (1-18:1, 2-18:1) transport, ER membrane-Golgi membrane | phosphatidyl-L-serine (1-18:1, 2-18:1) [Golgi membrane] → phosphatidyl-L-serine (1-18:1, 2-18:1) [endoplasmic reticulum membrane] | several | - | DNF3 | -